AGORA2 Escherichia coli F11: Geraniol degradation
Organism: Escherichia coli F11
4 reactions and 9 genes.

- Geranyl diphosphate + H2O ⇌ (3R)-Linalool + Diphosphate in the cytosol. geranyl-diphosphate diphosphate-lyase [(3R)-linalool-forming], encoded by ECF11_RS12965 or WP_001295939.1.
- H2O + NAD+ + trans-Citral ⇌ Geranic acid + 2 H+ + NADH in the cytosol. geranial:NAD+ oxidoreductase, encoded by WP_001289157.1 or WP_000799949.1 or ECF11_RS08425.
- 3-Hydroxy-5-methylhex-4-enoyl-CoA + NAD+ ⇌ 5-Methyl-3-oxo-4-hexenoyl-CoA + H+ + NADH in the cytosol. 3-hydroxy-5-methylhex-4-enoyl-CoA:NAD+ oxidoreductase, encoded by ECF11_RS20435 or ECF11_RS21245.
- 3-Hydroxy-3-(4-methylpent-3-en-1-yl)glutaryl-CoA ⇌ 7-Methyl-3-oxo-6-octenoyl-CoA + Acetate in the cytosol. 3-hydroxy-3-(4-methylpent-3-en-1-yl)glutaryl-CoA acetate-lyase, encoded by WP_000224714.1 or ECF11_RS24045.